A KEGG organism pathway
Organism: Streptococcus pneumoniae INV104 (serotype 1) (Prokaryotes > Bacteria > Bacilli > Streptococcus)
Projected from a reference pathway through KEGG orthologs, so not all of it need apply to this organism.

## Reaction sequence 1 (genes listed for only part of it)
1. D-Glucose 1-phosphate => dTDP-glucose. dTTP + D-Glucose 1-phosphate <=> Diphosphate + dTDP-glucose (R02328, EC 2.7.7.24). Catalysed by glucose-1-phosphate thymidylyltransferase: rmlA (INV104_03100).
2. dTDP-glucose => dTDP-4-oxo-6-deoxy-D-glucose. dTDP-glucose <=> dTDP-4-oxo-6-deoxy-D-glucose + H2O (R06513, EC 4.2.1.46). Catalysed by dTDP-glucose 4,6-dehydratase: rmlB (INV104_03120).
3. dTDP-4-oxo-6-deoxy-D-glucose <=> dTDP-4-dehydro-beta-L-rhamnose (R06514, EC 5.1.3.13). Catalysed by dTDP-4-dehydrorhamnose 3,5-epimerase: rmlC (INV104_03110).
4. dTDP-4-dehydro-beta-L-rhamnose => dTDP-L-rhamnose. Reaction R02777. No gene is listed for this step.

The pathway described above: Polyketide sugar unit biosynthesis - Streptococcus pneumoniae INV104 (serotype 1)
KEGG pathway sni00523
Class: Metabolism > Metabolism of terpenoids and polyketides
